FATTY ACID METABOLISM in an organism or community that the file does not name (part 2 of 7)
Subsystem of reduced_model_S9 (LewisLabUCSD/iCHO3K), a genome-scale metabolic model of an organism or community that the file does not name. It holds 1296 reactions and 129 genes.

197. Beta oxidation fatty acid
   h2o + CoA + NAD+ + FAD + cis-vaccenoyl CoA -> acetyl-coa + H+ + NADH + FADH2 + 9e-hexadecenoyl coenzyme a  (mitochondrion)
   Genes: (Acadl or Acadvl) and Hadha and Hadhb

198. Beta oxidation fatty acid
   h2o + CoA + NAD+ + FAD + 9e-hexadecenoyl coenzyme a -> acetyl-coa + H+ + NADH + FADH2 + cis-7-tetradecenoyl-CoA  (mitochondrion)
   Genes: (Acadvl or Acadl) and Hadha and Hadhb

199. Fatty Acid Beta Oxidation (C18:1->C16:1), Mitochondrial
   h2o + CoA + NAD+ + FAD + cis-vaccenoyl CoA -> acetyl-coa + H+ + NADH + FADH2 + hexadec-2-enoyl-CoA  (mitochondrion)
   Genes: (Acadl or Acadvl) and Hadha and Hadhb

200. Isomerization (C12:3), Peroxisomal
   cis,cis,cis-3,6,9-dodecatrienoyl-coa -> (2e,6z,9z)-dodecatrienoyl-coa  (peroxisome)
   Genes: Ehhadh or Eci2

201. 3-hydroxyacyl-CoA dehydratase (n-3,C12:3)
   h2o + (2e,6z,9z)-dodecatrienoyl-coa <-> (S)-3-hydroxy-(6Z,9Z)-dodecadienoyl-CoA  (peroxisome)
   Genes: Hsd17b4 or Ehhadh

202. 3-hydroxyacyl-CoA dehydrogenase (n-3,C12:3)
   NAD+ + (S)-3-hydroxy-(6Z,9Z)-dodecadienoyl-CoA -> H+ + NADH + (S)-3-hydroxy-(6Z,9Z)-dodecadienoyl-CoA  (peroxisome)
   Genes: Hsd17b4 or Ehhadh

203. acetyl-CoA C-acyltransferase (n-3,C12:3)
   CoA + (S)-3-hydroxy-(6Z,9Z)-dodecadienoyl-CoA -> acetyl-coa + (4z,7z)-decadienoyl-coa  (peroxisome)
   Genes: LOC100754813 or LOC100753943

204. Fatty Acid Beta Oxidation (C12:3->C10:2), Peroxisomal
   h2o + CoA + NAD+ + (2e,6z,9z)-dodecatrienoyl-coa -> H+ + acetyl-coa + NADH + (4z,7z)-decadienoyl-coa  (peroxisome)
   Genes: (Hsd17b4 or Ehhadh) and (Scp2 or LOC100753943 or LOC100754813)

205. acetyl-CoA C-acyltransferase (n-6,C18:3)
   CoA + 3-oxo-(6Z,9Z,12Z,15Z)-ocatadecatetraenoyl-CoA -> acetyl-coa + 4z,7z,10z-hexadecatrienoyl coenzyme a  (peroxisome)
   Genes: LOC100754813 or LOC100753943 or Scp2

206. acyl-CoA oxidase (n-6,C16:3)
   o2 + 4z,7z,10z-hexadecatrienoyl coenzyme a -> hydrogen peroxide + (2Z,4Z,7Z,10Z)-hexadecatetraenoyl-CoA  (peroxisome)
   Genes: Acox1

207. 2,4 Dienoyl-CoA reductase (n-6,C16:3)
   H+ + NADPH + (2Z,4Z,7Z,10Z)-hexadecatetraenoyl-CoA <-> NADP+ + 3z,7z,10z-hexadecatrienoyl coenzyme a  (peroxisome)
   Genes: Decr2 or Pecr

208. Dodecenoyl-CoA isomerase (n-6,C16:3)
   trans,cis,cis-2,7,10-hexadecatrienoyl-coa <-> 3z,7z,10z-hexadecatrienoyl coenzyme a  (peroxisome)
   Genes: Eci2 or Ehhadh

209. Fatty Acid Beta Oxidation (C16:4->C16:3), Peroxisomal
   H+ + NADPH + (2Z,4Z,7Z,10Z)-hexadecatetraenoyl-CoA -> NADP+ + 3,7,10-hexadecatrienoyl coenzyme a  (peroxisome)
   Genes: Decr2

210. Isomerization (C16:3), Peroxisomal
   3,7,10-hexadecatrienoyl coenzyme a -> 2,7,10-hexadecatrienoyl coenzyme a  (peroxisome)
   Genes: Ehhadh or Eci2

211. Fatty Acid Beta Oxidation (C16:3->C14:2), Peroxisomal
   h2o + CoA + NAD+ + 2,7,10-hexadecatrienoyl coenzyme a -> H+ + acetyl-coa + NADH + cis,cis-myristo-5,8-dienoyl coenzyme a  (peroxisome)
   Genes: Ehhadh and Hsd17b4 and LOC100754813

212. acyl-CoA oxidase (n-6,C14:2)
   o2 + cis,cis-myristo-5,8-dienoyl coenzyme a -> hydrogen peroxide + trans-2-cis,cis-5,8-tetradecatrienoyl coenzyme a  (peroxisome)
   Genes: Acox1

213. 3-hydroxyacyl-CoA dehydratase (n-6,C14:2)
   h2o + trans-2-cis,cis-5,8-tetradecatrienoyl coenzyme a <-> 3(s)-hydroxy-5z,8z-tetradecadienoyl coenzyme a  (peroxisome)
   Genes: Hsd17b4 or Ehhadh

214. 3-hydroxyacyl-CoA dehydrogenase (n-6,C14:2)
   NAD+ + 3(s)-hydroxy-5z,8z-tetradecadienoyl coenzyme a -> H+ + NADH + 3-oxo-cis,cis-5,8-tetradecadienoyl-coa  (peroxisome)
   Genes: Hsd17b4 or Ehhadh

215. acetyl-CoA C-acyltransferase (n-6,C14:2)
   CoA + 3-oxo-cis,cis-5,8-tetradecadienoyl-coa -> acetyl-coa + cis,cis-3,6-dodecadienoyl coenzyme a  (peroxisome)
   Genes: LOC100754813 or LOC100753943

216. Dodecenoyl-CoA isomerase (n-6,C14:2)
   (2-trans,6-cis)-dodeca-2,6-dienoyl-CoA <-> cis,cis-3,6-dodecadienoyl coenzyme a  (peroxisome)
   Genes: Eci2 or Ehhadh

217. Isomerization (C12:2), Peroxisomal
   cis,cis-3,6-dodecadienoyl coenzyme a -> 2,6-dodecadienoyl coenzyme a  (peroxisome)
   Genes: Ehhadh or Eci2

218. Fatty Acid Beta Oxidation (C12:2->C10:1), Peroxisomal
   h2o + CoA + NAD+ + 2,6-dodecadienoyl coenzyme a -> H+ + acetyl-coa + NADH + 4-cis-decenoyl-coa (c10:1 fatty acyl-coa, derived from c18:2)  (peroxisome)
   Genes: Ehhadh and Hsd17b4 and LOC100754813

219. acyl-CoA oxidase (n-6,C10:1)
   o2 + 4-cis-decenoyl-coa (c10:1 fatty acyl-coa, derived from c18:2) -> hydrogen peroxide + 2-trans-4-cis-decadienoyl-coa  (peroxisome)
   Genes: Acox1

220. 2,4 Dienoyl-CoA reductase (n-6,C10:1)
   H+ + NADPH + 2-trans-4-cis-decadienoyl-coa <-> NADP+ + trans-3-decenoyl-CoA  (peroxisome)
   Genes: Decr2 or Pecr

221. Dodecenoyl-CoA isomerase (n-6,C10:1)
   trans-dec-2-enoyl-coa <-> trans-3-decenoyl-CoA  (peroxisome)
   Genes: Eci2 or Ehhadh

222. Dodecenoyl Coenzyme A Isomerase
   o2 + 2 H+ + cis,cis-3,6-dodecadienoyl coenzyme a -> hydrogen peroxide + (2-trans,6-cis)-dodeca-2,6-dienoyl-CoA  (peroxisome)
   Genes: Ehhadh or Eci1 or Eci2

223. 3-hydroxyacyl-CoA dehydratase (n-6,C12:2)
   h2o + (2-trans,6-cis)-dodeca-2,6-dienoyl-CoA <-> (3s)-3-hydroxydodec-cis-6-enoyl-coa  (peroxisome)
   Genes: Hsd17b4 or Ehhadh

224. 3-hydroxyacyl-CoA dehydrogenase (n-6,C12:1)
   NAD+ + (3s)-3-hydroxydodec-cis-6-enoyl-coa -> H+ + NADH + 3-oxolaur-6-cis-enoyl-coa  (peroxisome)
   Genes: Hsd17b4 or Ehhadh

225. acetyl-CoA C-acyltransferase (n-6,C12:1)
   CoA + 3-oxolaur-6-cis-enoyl-coa -> acetyl-coa + 4-cis-decenoyl-coa (c10:1 fatty acyl-coa, derived from c18:2)  (peroxisome)
   Genes: LOC100754813 or LOC100753943

226. 3-hydroxyacyl-CoA dehydratase (n-6,C22:4)
   h2o + 2e,7z,10z,13z,16z-docosapentaenoyl-coa <-> 3(s)-hydroxy-cis-15-tetracosaenoyl-coa  (peroxisome)
   Genes: Hsd17b4 or Ehhadh

227. 3-hydroxyacyl-CoA dehydrogenase (n-6,C22:4)
   NAD+ + 3(s)-hydroxy-cis-15-tetracosaenoyl-coa -> H+ + NADH + 3-oxo-cis-15-tetracosaenoyl-coa  (peroxisome)
   Genes: Hsd17b4 or Ehhadh

228. acetyl-CoA C-acyltransferase (n-6,C22:4)
   CoA + 3-oxo-cis-15-tetracosaenoyl-coa -> acetyl-coa + c20:4-coa  (peroxisome)
   Genes: LOC100754813 or LOC100753943

229. acyl-CoA oxidase (n-6,C20:4)
   o2 + c20:4-coa -> hydrogen peroxide + 2-trans-cis,cis,cis,cis-4,8,11,14-eicosapentaenoyl-coa  (peroxisome)
   Genes: Acox1

230. 3-hydroxyacyl-CoA dehydratase (n-6,C20:4)
   h2o + 2-trans-cis,cis,cis,cis-4,8,11,14-eicosapentaenoyl-coa <-> (S)-3-hyroxy-(5Z,8Z,11Z,14Z)-eicosatetraenoyl-CoA  (peroxisome)
   Genes: Hsd17b4 or Ehhadh

231. 3-hydroxyacyl-CoA dehydrogenase (n-6,C20:4)
   NAD+ + (S)-3-hyroxy-(5Z,8Z,11Z,14Z)-eicosatetraenoyl-CoA -> H+ + NADH + 3-oxo-(5Z,8Z,11Z,14Z)-eicosatetraenoyl-CoA  (peroxisome)
   Genes: Hsd17b4 or Ehhadh

232. acetyl-CoA C-acyltransferase (n-6,C20:4)
   CoA + 3-oxo-(5Z,8Z,11Z,14Z)-eicosatetraenoyl-CoA -> acetyl-coa + (3Z,6Z,9Z,12Z)-octadecatetraenoyl-CoA  (peroxisome)
   Genes: LOC100754813 or LOC100753943

233. Dodecenoyl-CoA isomerase (n-3,C18:4)
   (2Z,6Z,9Z,12Z)-octadecatetraenoyl-CoA <-> (3Z,6Z,9Z,12Z)-octadecatetraenoyl-CoA  (peroxisome)
   Genes: Eci2 or Ehhadh

234. Isomerization (C18:4), Peroxisomal
   (3Z,6Z,9Z,12Z)-octadecatetraenoyl-CoA -> (2Z,6Z,9Z,12Z)-octadecatetraenoyl-CoA  (peroxisome)
   Genes: Ehhadh or Eci2

235. Acyl Coenzyme A Oxidase
   o2 + c20:4-coa -> hydrogen peroxide + 2-trans-cis,cis,cis,cis-4,8,11,14-eicosapentaenoyl coenzyme a  (peroxisome)
   Genes: Acox3 or Acox1

236. 2,4-Dienoyl Coenzyme A Reductase (NADPH)
   H+ + NADPH + 2-trans-cis,cis,cis,cis-4,8,11,14-eicosapentaenoyl coenzyme a <-> NADP+ + trans-3-cis-8,11,14-eicosatetraenoyl coenzyme a  (peroxisome)
   Genes: Decr2

237. Dodecenoyl Coenzyme A Isomerase
   (2E,8Z,11Z,14Z)-icosatetraenoyl-CoA(4-) <-> trans-3-cis-8,11,14-eicosatetraenoyl coenzyme a  (peroxisome)
   Genes: Eci2 or Ehhadh

238. arachidonoyl-CoA:L-carnitine O-arachidonoyltransferase
   c20:4-coa + l-carnitine -> CoA + c20:4 carnitine  (peroxisome)
   Genes: Cpt1a and Cpt2

239. Acetyl Coenzyme A C-Acyltransferase
   CoA + 3-oxo-cis-15-tetracosaenoyl-coa -> acetyl-coa + Docosenoyl-CoA  (peroxisome)
   Genes: LOC100754813

240. acyl-CoA oxidase (n-9,C22:1)
   o2 + Docosenoyl-CoA -> hydrogen peroxide + trans,cis-2,13-docosadienoyl-coa  (peroxisome)
   Genes: Acox1

241. 3-hydroxyacyl-CoA dehydratase (n-9,C22:1)
   h2o + trans,cis-2,13-docosadienoyl-coa <-> 3(s)-hydroxy-13cis-docosenoyl-coa  (peroxisome)
   Genes: Hsd17b4 or Ehhadh

242. 3-hydroxyacyl-CoA dehydrogenase (n-9,C22:1)
   NAD+ + 3(s)-hydroxy-13cis-docosenoyl-coa -> H+ + NADH + 3-oxo-13cis-docosenoyl-coa  (peroxisome)
   Genes: Hsd17b4 or Ehhadh

243. acetyl-CoA C-acyltransferase (n-9,C22:1)
   CoA + 3-oxo-13cis-docosenoyl-coa -> acetyl-coa + cis-13-eicosenoyl-coa  (peroxisome)
   Genes: LOC100754813 or LOC100753943

244. acyl-CoA oxidase (n-9,C20:1)
   o2 + cis-13-eicosenoyl-coa -> hydrogen peroxide + trans,cis-2,11-eicosadienoyl-coa  (peroxisome)
   Genes: Acox1

245. 3-hydroxyacyl-CoA dehydratase (n-9,C20:1)
   h2o + trans,cis-2,11-eicosadienoyl-coa <-> 3(s)-hydroxy-11-cis-eicosenoyl-coa  (peroxisome)
   Genes: Hsd17b4 or Ehhadh

246. 3-hydroxyacyl-CoA dehydrogenase (n-9,C20:1)
   NAD+ + 3(s)-hydroxy-11-cis-eicosenoyl-coa -> H+ + NADH + (11Z)-3-oxoicosa-11-enoyl-CoA  (peroxisome)
   Genes: Hsd17b4 or Ehhadh

247. acetyl-CoA C-acyltransferase (n-9,C20:1)
   CoA + (11Z)-3-oxoicosa-11-enoyl-CoA -> acetyl-coa + 9-octadecenoyl coenzyme a  (peroxisome)
   Genes: LOC100754813 or LOC100753943

248. peroxisomal acyl-CoA thioesterase (C18:1)
   h2o + 9-octadecenoyl coenzyme a -> H+ + CoA + octadecenoate (n-c18:1); cis-9-octadecenoate  (peroxisome)
   Genes: Them5 or LOC100773433

249. fatty-acid--CoA ligase (n-C18:1)
   CoA + atp c10h12n5o13p3 + octadecenoate (n-c18:1); cis-9-octadecenoate -> diphosphate + amp c10h12n5o7p + 9-octadecenoyl coenzyme a  (peroxisome)
   Genes: Acsl1 or Acsl3 or Acsl4 or Acsl5 or Acsl6 or Acsbg1 or Acsbg2 or LOC100773414

250. Acetyl Coenzyme A C-Acyltransferase
   CoA + (11Z)-3-oxoicosa-11-enoyl-CoA -> acetyl-coa + octadecenoyl-coa (n-c18:1coa)  (peroxisome)
   Genes: LOC100754813

251. Acyl Coenzyme A Oxidase
   o2 + octadecenoyl-coa (n-c18:1coa) -> hydrogen peroxide + (2E,9Z)-octadecadienoyl-CoA(4-)  (peroxisome)
   Genes: Acox3 or Acox1

252. 3-hydroxyacyl-CoA dehydratase (n-9,C18:1)
   h2o + (2E,9Z)-octadecadienoyl-CoA(4-) <-> (S)-3-hyroxy-(9Z)-octadecenoyl-CoA  (peroxisome)
   Genes: Hsd17b4 or Ehhadh

253. 3-hydroxyacyl-CoA dehydrogenase (n-9,C18:1)
   NAD+ + (S)-3-hyroxy-(9Z)-octadecenoyl-CoA -> H+ + NADH + 3-oxo-(9Z)-octadecenoyl-CoA  (peroxisome)
   Genes: Hsd17b4 or Ehhadh

254. acetyl-CoA C-acyltransferase (n-9,C18:1)
   CoA + 3-oxo-(9Z)-octadecenoyl-CoA -> acetyl-coa + 7z-hexadecenoyl coenzyme a  (peroxisome)
   Genes: LOC100754813

255. acyl-CoA oxidase (n-7,C16:1)
   o2 + 7z-hexadecenoyl coenzyme a -> hydrogen peroxide + trans,cis-hexadeca-2,7-dienoyl coenzyme a  (peroxisome)
   Genes: Acox1

256. 3-hydroxyacyl-CoA dehydratase (n-7,C16:1)
   h2o + trans,cis-hexadeca-2,7-dienoyl coenzyme a <-> (s)-3-hydroxy-7-hexadecenoyl coenzyme a  (peroxisome)
   Genes: Hsd17b4 or Ehhadh

257. 3-hydroxyacyl-CoA dehydrogenase (n-7,C16:1)
   NAD+ + (s)-3-hydroxy-7-hexadecenoyl coenzyme a -> H+ + NADH + (7Z)-3-oxohexadecenoyl-CoA(4-)  (peroxisome)
   Genes: Hsd17b4 or Ehhadh

258. acetyl-CoA C-acyltransferase (n-7,C16:1)
   CoA + (7Z)-3-oxohexadecenoyl-CoA(4-) -> acetyl-coa + (5Z)-tetradecenoyl-CoA(4-)  (peroxisome)
   Genes: LOC100754813

259. acyl-CoA oxidase (n-5,C14:1)
   o2 + (5Z)-tetradecenoyl-CoA(4-) -> hydrogen peroxide + trans,cis-myristo-2,5-dienoyl coenzyme a  (peroxisome)
   Genes: Acox1

260. 3-hydroxyacyl-CoA dehydratase (n-5,C14:1)
   h2o + trans,cis-myristo-2,5-dienoyl coenzyme a <-> (3S,5Z)-3-hydroxytetradec-5-enoyl-CoA(4-)  (peroxisome)
   Genes: Hsd17b4 or Ehhadh

261. 3-hydroxyacyl-CoA dehydrogenase (n-5,C14:1)
   NAD+ + (3S,5Z)-3-hydroxytetradec-5-enoyl-CoA(4-) -> H+ + NADH + 3-oxomyrist-5-enoyl coenzyme a  (peroxisome)
   Genes: Hsd17b4 or Ehhadh

262. acetyl-CoA C-acyltransferase (n-5,C14:1)
   CoA + 3-oxomyrist-5-enoyl coenzyme a -> acetyl-coa + 3Z-dodecenoyl-CoA  (peroxisome)
   Genes: LOC100754813

263. Dodecenoyl-CoA isomerase (n-3,C12:1)
   trans-dodec-2-enoyl-coa <-> 3Z-dodecenoyl-CoA  (peroxisome)
   Genes: Eci2 or Ehhadh

264. Isomerization (C12:1), Peroxisomal
   3Z-dodecenoyl-CoA -> trans-dodec-2-enoyl-coa  (peroxisome)
   Genes: Ehhadh or Eci2

265. 3-hydroxyacyl-CoA dehydratase (n-C12:0)
   h2o + trans-dodec-2-enoyl-coa <-> (s)-3-hydroxydodecanoyl-coa  (peroxisome)
   Genes: Ehhadh

266. 3-hydroxyacyl-CoA dehydrogenase (n-C12:0)
   NAD+ + (s)-3-hydroxydodecanoyl-coa -> H+ + NADH + 3-oxododecanoyl-coa  (peroxisome)
   Genes: Hsd17b4 or Ehhadh

267. acetyl-CoA C-acyltransferase (n-C12:0), EC 2.3.1.9
   CoA + 3-oxododecanoyl-coa -> acetyl-coa + decanoyl-coa (n-c10:0coa)  (peroxisome)
   Genes: LOC100754813 or LOC100753943

268. peroxisomal acyl-CoA thioesterase (C10:0)
   h2o + decanoyl-coa (n-c10:0coa) -> H+ + CoA + decanoate (n-c10:0)  (peroxisome)
   Genes: Them5 or LOC100773433

269. Fatty acid CoA ligase decanoate peroxisomal, EC 6.2.1.3
   CoA + atp c10h12n5o13p3 + decanoate (n-c10:0) <-> diphosphate + amp c10h12n5o7p + decanoyl-coa (n-c10:0coa)  (peroxisome)
   Genes: Mecr

270. acyl-CoA oxidase (n-C10:0)
   o2 + decanoyl-coa (n-c10:0coa) -> hydrogen peroxide + trans-dec-2-enoyl-coa  (peroxisome)
   Genes: Acox3 or Acox1

271. 3-hydroxyacyl-CoA dehydratase (n-C10:0)
   h2o + trans-dec-2-enoyl-coa <-> (s)-3-hydroxydecanoyl-coa  (peroxisome)
   Genes: Ehhadh

272. (S)-Hydroxydecanoyl-CoA:NAD+ oxidoreductase Fatty acid elongation in mitochondria / Fatty acid metabolism EC:1.1.1.211 EC:1.1.1.35
   NAD+ + (s)-3-hydroxydecanoyl-coa -> H+ + NADH + 3-oxodecanoyl-coa  (peroxisome)
   Genes: Ehhadh

273. acetyl-CoA C-acyltransferase (n-C10:0), EC 2.3.1.16, 2.3.1.9
   CoA + 3-oxodecanoyl-coa -> acetyl-coa + octanoyl-coa (n-c8:0coa)  (peroxisome)
   Genes: LOC100754813 or LOC100753943

274. acyl-CoA oxidase (n-C8:0)
   o2 + octanoyl-coa (n-c8:0coa) -> hydrogen peroxide + (2e)-octenoyl coenzyme a  (peroxisome)
   Genes: Acox1

275. 3-hydroxyacyl-CoA dehydratase (n-C8:0)
   h2o + (2e)-octenoyl coenzyme a <-> (s)-3-hydroxyoctanoyl-coa  (peroxisome)
   Genes: Hsd17b4 or Ehhadh

276. 3-hydroxyacyl-CoA dehydrogenase (n-C8:0)
   NAD+ + (s)-3-hydroxyoctanoyl-coa -> H+ + NADH + 3-oxo-octanoyl coenzyme a  (peroxisome)
   Genes: Hsd17b4 or Ehhadh

277. acetyl-CoA C-acyltransferase (n-C8:0)
   CoA + 3-oxo-octanoyl coenzyme a -> acetyl-coa + hexanoyl-coa (n-c6:0coa)  (peroxisome)
   Genes: LOC100754813 or LOC100753943

278. acyl-CoA oxidase (n-C6:0)
   o2 + hexanoyl-coa (n-c6:0coa) -> hydrogen peroxide + trans-hex-2-enoyl-coa  (peroxisome)
   Genes: Acox1

279. peroxisomal acyl-CoA thioesterase (C8:0)
   h2o + octanoyl-coa (n-c8:0coa) -> H+ + CoA + octanoate (n-c8:0)  (peroxisome)
   Genes: LOC100761464 or Acot7 or LOC100773433 or LOC100773723

280. fatty-acid--CoA ligase (n-C8:0)
   CoA + atp c10h12n5o13p3 + octanoate (n-c8:0) -> diphosphate + amp c10h12n5o7p + octanoyl-coa (n-c8:0coa)  (peroxisome)
   Genes: LOC100767739 or LOC100767354 or Acsm3 or Acsf2

281. Octanoyl-CoA:L-carnitine O-octanoyltransferase EC:2.3.1.137
   l-carnitine + octanoyl-coa (n-c8:0coa) -> CoA + octanoyl carnitine  (peroxisome)
   Genes: Crot or Crat

282. Enoyl Coenzyme A Hydratase
   h2o + (2E,9Z)-octadecadienoyl-CoA(4-) -> (s)-3-hydroxy-11-cis-octadecenoyl coenzyme a  (peroxisome)
   Genes: Ehhadh

283. 3-Hydroxyacyl Coenzyme A Dehydrogenase
   NAD+ + (s)-3-hydroxy-11-cis-octadecenoyl coenzyme a -> H+ + NADH + (11Z)-3-oxooctadecenoyl-CoA  (peroxisome)
   Genes: Hsd17b4 or Ehhadh

284. Acetyl Coenzyme A C-Acyltransferase
   CoA + (11Z)-3-oxooctadecenoyl-CoA -> acetyl-coa + hexadec-2-enoyl-CoA  (peroxisome)
   Genes: LOC100754813

285. peroxisomal acyl-CoA thioesterase (C16:1)
   h2o + hexadec-2-enoyl-CoA -> H+ + CoA + hexadecenoate (n-c16:1) (n-7)  (peroxisome)
   Genes: Them5 or LOC100773433

286. fatty-acid--CoA ligase (n-C16:1)
   CoA + atp c10h12n5o13p3 + hexadecenoate (n-c16:1) (n-7) -> diphosphate + amp c10h12n5o7p + hexadec-2-enoyl-CoA  (peroxisome)
   Genes: Acsl1 or Acsl3 or Acsbg1 or Acsl4 or Acsl6 or LOC100772169 or Acsbg2 or Acsl5 or LOC100773414 or Slc27a3

287. RE2913X
   FAD + hexadec-2-enoyl-CoA <-> FADH2 + trans,cis-hexadeca-2,9-dienoyl coenzyme a  (peroxisome)
   Genes: Acox1 or Acox3

288. Enoyl Coenzyme A Hydratase
   h2o + trans,cis-hexadeca-2,9-dienoyl coenzyme a <-> (S)-3-hydroxy-(9Z)-hexadecenoyl-CoA  (peroxisome)
   Genes: Ehhadh

289. 3-Hydroxyacyl Coenzyme A Dehydrogenase
   NAD+ + (S)-3-hydroxy-(9Z)-hexadecenoyl-CoA <-> H+ + NADH + 3-ketopalmitoleoyl-CoA  (peroxisome)
   Genes: Hsd17b4 or Ehhadh

290. Acetyl Coenzyme A C-Acyltransferase
   CoA + 3-oxo-13cis-docosenoyl-coa -> acetyl-coa + 11z-eicosenoyl coenzyme a  (peroxisome)
   Genes: LOC100754813

291. Acyl Coenzyme A Oxidase
   o2 + 11z-eicosenoyl coenzyme a -> hydrogen peroxide + trans,cis-2,11-eicosadienoyl-coa  (peroxisome)
   Genes: Acox3 or Acox1

292. 3-hydroxyacyl-CoA dehydrogenase (n-C26:0)
   NAD+ -> H+ + NADH  (peroxisome)
   Genes: Hsd17b4 or Ehhadh

293. Acetate--CoA ligase
   atp c10h12n5o13p3 + 2 H+ + acetate -> diphosphate + 5-acetylphosphoadenosine  (cytosol)
   Genes: Aacs or Acss2

294. acetyl CoA synthase
   CoA + 5-acetylphosphoadenosine -> amp c10h12n5o7p + 2 H+ + acetyl-coa  (cytosol)
   Genes: Aacs or Acss2

295. acetyl-CoA carboxylase, EC 6.4.1.2
   atp c10h12n5o13p3 + acetyl-coa + bicarbonate -> H+ + phosphate + adp c10h12n5o10p2 + malonyl coa c24h33n7o19p3s  (cytosol)
   Genes: Acaca and Acacb

296. fatty-acyl-CoA elongation (n-C20:4CoA)
   3 H+ + 2 NADPH + c20:4-coa + malonyl coa c24h33n7o19p3s -> h2o + co2 + 2 NADP+ + CoA + adrenyl coenzyme a  (cytosol)
   Genes: (Elovl1 or Elovl2 or Elovl4 or Elovl5) and (Hacd1 or Hacd2 or Hacd3 or Hacd4) and Hsd17b12 and Tecr

297. carnitine O-palmitoyltransferase
   adrenyl coenzyme a + l-carnitine <-> CoA + Docosa-4,7,10,13,16-pentaenoyl carnitine  (cytosol)
   Genes: Cpt1c or Cpt1b or Cpt1a

298. transport into the mitochondria (carnitine)
   Docosa-4,7,10,13,16-pentaenoyl carnitine [cytosol] -> Docosa-4,7,10,13,16-pentaenoyl carnitine [mitochondrion]
   Genes: Slc25a20

299. carnitine transferase
   CoA + Docosa-4,7,10,13,16-pentaenoyl carnitine -> l-carnitine + adrenyl coenzyme a  (mitochondrion)
   Genes: Cpt2

300. acyl-CoA dehydrogenase (n-6,C22:4)
   FAD + adrenyl coenzyme a -> FADH2 + 2e,7z,10z,13z,16z-docosapentaenoyl-coa  (mitochondrion)
   Genes: Acadvl

301. 3-hydroxyacyl-CoA dehydratase (n-6,C22:4)
   h2o + 2e,7z,10z,13z,16z-docosapentaenoyl-coa <-> 3(s)-hydroxy-cis-15-tetracosaenoyl-coa  (mitochondrion)
   Genes: Hadha

302. 3-hydroxyacyl-CoA dehydrogenase (n-6,C22:4)
   NAD+ + 3(s)-hydroxy-cis-15-tetracosaenoyl-coa -> H+ + NADH + 3-oxo-cis-15-tetracosaenoyl-coa  (mitochondrion)
   Genes: Hadha

303. acetyl-CoA C-acyltransferase (n-6,C22:4)
   CoA + 3-oxo-cis-15-tetracosaenoyl-coa -> acetyl-coa + c20:4-coa  (mitochondrion)
   Genes: Acaa2 or Hadhb

304. acyl-CoA dehydrogenase (n-6,C20:4)
   FAD + c20:4-coa -> FADH2 + 2-trans-cis,cis,cis,cis-4,8,11,14-eicosapentaenoyl-coa  (mitochondrion)
   Genes: Acadvl

305. 3-hydroxyacyl-CoA dehydratase (n-6,C20:4)
   h2o + 2-trans-cis,cis,cis,cis-4,8,11,14-eicosapentaenoyl-coa <-> (S)-3-hyroxy-(5Z,8Z,11Z,14Z)-eicosatetraenoyl-CoA  (mitochondrion)
   Genes: Hadha

306. 3-hydroxyacyl-CoA dehydrogenase (n-6,C20:4)
   NAD+ + (S)-3-hyroxy-(5Z,8Z,11Z,14Z)-eicosatetraenoyl-CoA -> H+ + NADH + 3-oxo-(5Z,8Z,11Z,14Z)-eicosatetraenoyl-CoA  (mitochondrion)
   Genes: Hadha

307. acetyl-CoA C-acyltransferase (n-6,C20:4)
   CoA + 3-oxo-(5Z,8Z,11Z,14Z)-eicosatetraenoyl-CoA -> acetyl-coa + (3Z,6Z,9Z,12Z)-octadecatetraenoyl-CoA  (mitochondrion)
   Genes: Acaa2 or Hadhb

308. Dodecenoyl-CoA isomerase (n-3,C18:4)
   (2Z,6Z,9Z,12Z)-octadecatetraenoyl-CoA <-> (3Z,6Z,9Z,12Z)-octadecatetraenoyl-CoA  (mitochondrion)
   Genes: Eci2 or Eci1

309. Beta oxidation of long chain fatty acid
   h2o + CoA + NAD+ + (3Z,6Z,9Z,12Z)-octadecatetraenoyl-CoA -> acetyl-coa + H+ + NADH + 4z,7z,10z-hexadecatrienoyl coenzyme a  (mitochondrion)
   Genes: (Acadl or Acadvl) and Hadha and Hadhb

310. Beta Oxidation of Long Chain Fatty Acid
   9 h2o + 9 CoA + 9 NAD+ + 5 FAD + c20:4-coa -> 10 acetyl-coa + 9 H+ + 9 NADH + 5 FADH2  (mitochondrion)
   Genes: Acads or Acads or Acadm or Acadm

311. Beta oxidation of long chain fatty acid
   h2o + CoA + NAD+ + FAD + c20:4-coa -> acetyl-coa + H+ + NADH + FADH2 + (3Z,6Z,9Z,12Z)-octadecatetraenoyl-CoA  (mitochondrion)
   Genes: (Acadvl or Acadl) and Hadha and Hadhb

312. Acyl Coenzyme A Oxidase
   o2 + c20:4-coa -> hydrogen peroxide + 2-trans-cis,cis,cis,cis-4,8,11,14-eicosapentaenoyl coenzyme a  (mitochondrion)
   Genes: Acox1

313. 2, 4-Dienoyl Coenzyme A Reductase (NADPH)
   H+ + NADPH + 2-trans-cis,cis,cis,cis-4,8,11,14-eicosapentaenoyl coenzyme a -> NADP+ + trans-3-cis-8,11,14-eicosatetraenoyl coenzyme a  (mitochondrion)
   Genes: Decr1 or Decr2

314. Dodecenoyl Coenzyme A Isomerase
   trans-3-cis-8,11,14-eicosatetraenoyl coenzyme a -> (2E,8Z,11Z,14Z)-icosatetraenoyl-CoA(4-)  (mitochondrion)
   Genes: Ech1 or Eci1 or Eci2

315. 3-hydroxyacyl-CoA dehydratase (n-6,C20:3)
   h2o + (2E,8Z,11Z,14Z)-icosatetraenoyl-CoA(4-) <-> 3(s)-hydroxy-dihomo-gama-linolenoyl coenzyme a  (mitochondrion)
   Genes: Hadha

316. 3-hydroxyacyl-CoA dehydrogenase (n-6,C20:3)
   NAD+ + 3(s)-hydroxy-dihomo-gama-linolenoyl coenzyme a -> H+ + NADH + 3-oxo-dihomo-gama-linolenoyl-coa  (mitochondrion)
   Genes: Hadha

317. acetyl-CoA C-acyltransferase (n-6,C20:3)
   CoA + 3-oxo-dihomo-gama-linolenoyl-coa -> acetyl-coa + gamma-linolenoyl-coa  (mitochondrion)
   Genes: Acaa2 or Hadhb

318. acyl-CoA dehydrogenase (n-6,C18:3)
   FAD + gamma-linolenoyl-coa -> FADH2 + (2Z,6Z,9Z,12Z)-octadecatetraenoyl-CoA  (mitochondrion)
   Genes: Acadl or Acadvl or Acad9

319. 3-hydroxyacyl-CoA dehydratase (n-6,C18:3)
   h2o + (2Z,6Z,9Z,12Z)-octadecatetraenoyl-CoA <-> (S)-3-hydroxy-(6Z,9Z,12Z,15Z)-ocatadecatetraenoyl-CoA  (mitochondrion)
   Genes: Hadha

320. 3-hydroxyacyl-CoA dehydratase (n-3,C18:4)
   h2o + (2Z,6Z,9Z,12Z,15Z)-octadecapentenoyl-CoA <-> (S)-3-hydroxy-(6Z,9Z,12Z,15Z)-ocatadecatetraenoyl-CoA  (mitochondrion)
   Genes: Hadha

321. 3-hydroxyacyl-CoA dehydrogenase (n-6,C18:3)
   NAD+ + (S)-3-hydroxy-(6Z,9Z,12Z,15Z)-ocatadecatetraenoyl-CoA -> H+ + NADH + 3-oxo-(6Z,9Z,12Z,15Z)-ocatadecatetraenoyl-CoA  (mitochondrion)
   Genes: Hadha

322. Fatty Acid Beta Oxidation (C18:4->C16:3), Mitochondrial
   h2o + CoA + NAD+ + (2Z,6Z,9Z,12Z)-octadecatetraenoyl-CoA -> acetyl-coa + H+ + NADH + 4,7,10-hexadecatrienoyl coenzyme a  (mitochondrion)
   Genes: Hadha and Hadhb

323. Fatty Acid Beta Oxidation (C16:3->C16:4), Mitochondrial
   FAD + 4,7,10-hexadecatrienoyl coenzyme a -> FADH2 + (2Z,4Z,7Z,10Z)-hexadecatetraenoyl-CoA  (mitochondrion)
   Genes: Acadvl or Acadl

324. Beta oxidation of long chain fatty acid
   h2o + CoA + NAD+ + FAD + gamma-linolenoyl-coa -> acetyl-coa + H+ + NADH + FADH2 + 4z,7z,10z-hexadecatrienoyl coenzyme a  (mitochondrion)
   Genes: (Acadl or Acadvl) and Hadha and Hadhb

325. Beta Oxidation of Fatty Acid
   5 h2o + 5 CoA + 5 NAD+ + 2 o2 + gamma-linolenoyl-coa -> 5 acetyl-coa + 5 H+ + 5 NADH + 2 hydrogen peroxide + octanoyl-coa (n-c8:0coa)  (mitochondrion)
   Genes: Acadm or Acads

326. Fatty Acid Beta Oxidation (C18:3->C16:3), Mitochondrial
   h2o + CoA + NAD+ + FAD + gamma-linolenoyl-coa -> acetyl-coa + H+ + NADH + FADH2 + 4,7,10-hexadecatrienoyl coenzyme a  (mitochondrion)
   Genes: (Acadl or Acadvl) and Hadha and Hadhb

327. Medium-Chain Acyl Coenzyme A Dehydrogenase
   FAD + gamma-linolenoyl-coa -> FADH2 + 2e,6z,9z,12z-octadecatetraenoyl coenzyme a  (mitochondrion)
   Genes: Acadvl or Acadl or Acadm or Acad9

328. Enoyl Coenzyme A Hydratase
   h2o + 2e,6z,9z,12z-octadecatetraenoyl coenzyme a -> (S)-3-hydroxy-(6Z,9Z,12Z,15Z)-ocatadecatetraenoyl-CoA  (mitochondrion)
   Genes: Hadha or Echs1

329. Dodecenoyl-CoA isomerase (n-3,C22:5)
   2e,7z,10z,13z,16z-docosapentaenoyl-coa <-> (3Z,7Z,10Z,13Z,16Z)-docosapentaenoyl-CoA  (mitochondrion)
   Genes: Eci2 or Eci1

330. 2,4 Dienoyl-CoA reductase (n-3,C22:5)
   H+ + NADPH + (2Z,4Z,7Z,10Z,13Z,16Z)-docosahexaenoyl-CoA <-> NADP+ + (3Z,7Z,10Z,13Z,16Z)-docosapentaenoyl-CoA  (mitochondrion)
   Genes: Decr1

331. Beta oxidation of long chain fatty acid
   h2o + CoA + NAD+ + FAD + adrenyl coenzyme a -> acetyl-coa + H+ + NADH + FADH2 + c20:4-coa  (mitochondrion)
   Genes: Acadvl and Hadha and Hadhb

332. Enoyl Coenzyme A Hydratase
   10 h2o + 10 CoA + 10 NAD+ + 6 FAD + adrenyl coenzyme a -> 11 acetyl-coa + 10 H+ + 10 NADH + 6 FADH2  (mitochondrion)
   Genes: Hsd17b10 or Acadvl or Acadl or Acadm or Echs1 or Hadhb or Acaa2 or Acad9

333. carnitine transferase
   CoA + Docosa-4,7,10,13,16-pentaenoyl carnitine -> l-carnitine + docosa-4,7,10,13,16-pentaenoyl coenzyme a  (mitochondrion)
   Genes: Cpt2

334. acyl-CoA dehydrogenase (n-3,C22:5)
   FAD + docosa-4,7,10,13,16-pentaenoyl coenzyme a -> FADH2 + (2Z,4Z,7Z,10Z,13Z,16Z)-docosahexaenoyl-CoA  (mitochondrion)
   Genes: Acadvl

335. Beta oxidation of long chain fatty acid
   h2o + CoA + NAD+ + NADPH + FAD + docosa-4,7,10,13,16-pentaenoyl coenzyme a -> acetyl-coa + NADH + NADP+ + FADH2 + c20:4-coa  (mitochondrion)
   Genes: Acadvl and Hadha and Hadhb and Decr1 and (Eci1 or LOC100773350 or Eci2)

336. Beta Oxidation of Fatty Acid
   2 h2o + 2 CoA + 2 NAD+ + docosa-4,7,10,13,16-pentaenoyl coenzyme a -> 2 acetyl-coa + 2 H+ + 2 NADH + gamma-linolenoyl-coa  (mitochondrion)
   Genes: Acadm or Acads

337. Beta Oxidation of Long Chain Fatty Acid
   h2o + CoA + NAD+ + o2 + docosa-4,7,10,13,16-pentaenoyl coenzyme a -> acetyl-coa + H+ + NADH + hydrogen peroxide + timnodonyl coenzyme a  (mitochondrion)
   Genes: Acads or Acadm

338. acyl-CoA dehydrogenase (n-3,C20:5)
   FAD + timnodonyl coenzyme a -> FADH2 + (2Z,5Z,8Z,11Z,14Z,17Z)-eicosahexaenoyl-CoA  (mitochondrion)
   Genes: Acadvl

339. 3-hydroxyacyl-CoA dehydratase (n-3,C20:5)
   h2o + (2Z,5Z,8Z,11Z,14Z,17Z)-eicosahexaenoyl-CoA <-> (S)-3-hyroxy-(5Z,8Z,11Z,14Z,17Z)-eicosapentaenoyl-CoA  (mitochondrion)
   Genes: Hadha

340. 3-hydroxyacyl-CoA dehydrogenase (n-3,C20:5)
   NAD+ + (S)-3-hyroxy-(5Z,8Z,11Z,14Z,17Z)-eicosapentaenoyl-CoA -> H+ + NADH + 3-oxo-(5Z,8Z,11Z,14Z,17Z)-eicosapentaenoyl-CoA  (mitochondrion)
   Genes: Hadha

341. acetyl-CoA C-acyltransferase (n-3,C20:5)
   CoA + 3-oxo-(5Z,8Z,11Z,14Z,17Z)-eicosapentaenoyl-CoA -> acetyl-coa + (3z,6z,9z,12z,15z)-octadecapentaenoyl-coa (c18:5 fatty acyl-coa, derived from c20:5)  (mitochondrion)
   Genes: Acaa2 or Hadhb

342. Dodecenoyl-CoA isomerase (n-3,C18:5)
   (2Z,6Z,9Z,12Z,15Z)-octadecapentenoyl-CoA <-> (3z,6z,9z,12z,15z)-octadecapentaenoyl-coa (c18:5 fatty acyl-coa, derived from c20:5)  (mitochondrion)
   Genes: Eci2 or Eci1

343. Beta Oxidation of Fatty Acid
   h2o + CoA + NAD+ + timnodonyl coenzyme a -> acetyl-coa + H+ + NADH + stearidonyl coenzyme a  (mitochondrion)
   Genes: Acadm or Acads

344. acyl-CoA dehydrogenase (n-3,C18:4)
   FAD + stearidonyl coenzyme a -> FADH2 + (2Z,6Z,9Z,12Z,15Z)-octadecapentenoyl-CoA  (mitochondrion)
   Genes: Acadl or Acadvl or Acad9

345. Fatty Acid Beta Oxidation (C18:4->C16:4), Mitochondrial
   h2o + CoA + NAD+ + FAD + stearidonyl coenzyme a -> acetyl-coa + H+ + NADH + FADH2 + (4Z,7Z,10Z,13Z)-hexadecatetraenoyl-CoA  (mitochondrion)
   Genes: (Acadl or Acadvl) and Hadha and Hadhb

346. Beta Oxidation of Fatty Acid
   5 h2o + 5 CoA + 5 NAD+ + FAD + stearidonyl coenzyme a -> 5 acetyl-coa + 5 H+ + 5 NADH + FADH2 + octanoyl-coa (n-c8:0coa)  (mitochondrion)
   Genes: Acadm or Acads

347. Enoyl Coenzyme A Hydratase
   8 h2o + 8 CoA + 8 NAD+ + 4 FAD + stearidonyl coenzyme a -> 9 acetyl-coa + 8 H+ + 8 NADH + 4 FADH2  (mitochondrion)
   Genes: Hsd17b10 or Acadvl or Acadl or Acadm or Echs1 or Hadhb or Acaa2 or Acad9

348. Enoyl Coenzyme A Hydratase
   9 h2o + 9 CoA + 9 NAD+ + 4 FAD + timnodonyl coenzyme a -> 10 acetyl-coa + 9 H+ + 9 NADH + 4 FADH2  (mitochondrion)
   Genes: Hsd17b10 or Acadvl or Acadl or Acadm or Echs1 or Hadhb or Acaa2 or Acad9

349. Fatty Acid Beta Oxidation (C22:5->C22:6), Mitochondrial
   FAD + docosa-4,7,10,13,16-pentaenoyl coenzyme a -> FADH2 + 2,4,7,10,13,16-docosahexenoyl coenzyme a  (mitochondrion)
   Genes: Acadvl

350. Fatty Acid Beta Oxidation (C22:6->C22:5), Mitochondrial
   H+ + NADPH + 2,4,7,10,13,16-docosahexenoyl coenzyme a -> NADP+ + 3,7,10,13,16-docosapentenoyl coenzyme a  (mitochondrion)
   Genes: Decr1

351. Isomerization (C22:5), Mitochondrial
   3,7,10,13,16-docosapentenoyl coenzyme a -> 2,7,10,13,16-docosapentenoyl coenzyme a  (mitochondrion)
   Genes: Eci1

352. Fatty Acid Beta Oxidation (C22:5->C20:4), Mitochondrial
   h2o + CoA + NAD+ + 2,7,10,13,16-docosapentenoyl coenzyme a -> acetyl-coa + H+ + NADH + 5,8,11,14-eicosatetraenoyl coenzyme a  (mitochondrion)
   Genes: Hadha and Hadhb

353. Fatty Acid Beta Oxidation (C20:4->C18:4), Mitochondrial
   h2o + CoA + NAD+ + FAD + 5,8,11,14-eicosatetraenoyl coenzyme a -> acetyl-coa + H+ + NADH + FADH2 + (3Z,6Z,9Z,12Z)-octadecatetraenoyl-CoA  (mitochondrion)
   Genes: (Acadvl or Acadl) and Hadha and Hadhb

354. Enoyl Coenzyme A Hydratase
   10 h2o + 10 CoA + 10 NAD+ + 5 FAD + docosa-4,7,10,13,16-pentaenoyl coenzyme a -> 11 acetyl-coa + 10 H+ + 10 NADH + 5 FADH2  (mitochondrion)
   Genes: Hsd17b10 or Acadvl or Acadl or Acadm or Echs1 or Hadhb or Acaa2 or Acad9

355. carnitine O-palmitoyltransferase
   docosa-4,7,10,13,16-pentaenoyl coenzyme a + l-carnitine <-> CoA + Docosa-4,7,10,13,16-pentaenoyl carnitine  (cytosol)
   Genes: Cpt1c or Cpt1b or Cpt1a

356. acyl-CoA thioesterase (C22:4)
   h2o + adrenyl coenzyme a -> H+ + CoA + adrenic acid  (cytosol)
   Genes: Acot7 or Acot11 or Acot13 or LOC100773433

357. fatty-acid--CoA ligase
   atp c10h12n5o13p3 + CoA + adrenic acid -> amp c10h12n5o7p + diphosphate + adrenyl coenzyme a  (cytosol)
   Genes: Acsl1 or Acsl3 or Slc27a2 or Slc27a2 or Acsl4 or Acsl6 or LOC100772169 or Acsbg2 or Acsl5 or LOC100773414

358. Very-Long-Chain 3-Oxoacyl Coenzyme A Synthase
   H+ + adrenyl coenzyme a + malonyl coa c24h33n7o19p3s -> co2 + CoA + 3-oxo-tetracosa-9,12,15,18-all-cis-tetraenoyl-coa  (cytosol)
   Genes: Elovl5 or Elovl1 or Elovl4 or Elovl3 or Elovl7 or LOC100763438 or Elovl2

359. RE3154
   H+ + NADPH + 3-oxo-tetracosa-9,12,15,18-all-cis-tetraenoyl-coa <-> NADP+ + 3(s)-hydroxy-tetracosa-12,15,18,21-all-cis-tetraenoyl-coa  (cytosol)

360. RE3175
   H+ + NADPH + 3-oxo-tetracosa-12,15,18,21-all-cis-tetraenoyl-coa <-> NADP+ + 3(s)-hydroxy-tetracosa-12,15,18,21-all-cis-tetraenoyl-coa  (cytosol)

361. RE3176
   3(s)-hydroxy-tetracosa-12,15,18,21-all-cis-tetraenoyl-coa <-> h2o + trans,cis,cis,cis,cis-2,12,15,18,21-tetracosapentaenoyl-coa  (cytosol)

362. RE3173
   H+ + NADPH + trans,cis,cis,cis,cis-2,12,15,18,21-tetracosapentaenoyl-coa <-> NADP+ + all-cis-12,15,18,21-tetracosatetraenoyl-coa  (cytosol)

363. Long-Chain-Fatty-Acid Coenzyme A Ligase
   atp c10h12n5o13p3 + CoA + 12z,15z,18z,21z-tetracosatetraenoic acid <-> amp c10h12n5o7p + diphosphate + all-cis-12,15,18,21-tetracosatetraenoyl-coa  (cytosol)
   Genes: Acsl4 or Acsbg1 or Acsl3 or Acsbg2 or Slc27a2 or Acsl1 or Acsl6 or Acsl5

364. Palmitoyl Coenzyme A Hydrolase
   h2o + all-cis-12,15,18,21-tetracosatetraenoyl-coa -> H+ + CoA + 12z,15z,18z,21z-tetracosatetraenoic acid  (cytosol)
   Genes: LOC100753222 or LOC100753824 or Acot7 or Baat or LOC100756541 or Them5 or Them4 or LOC100772859 or LOC100773433 or LOC118238884

365. Carnitine O-Palmitoyltransferase
   l-carnitine + all-cis-12,15,18,21-tetracosatetraenoyl-coa <-> CoA + 12z,15z,18z,21z-tetracosatetraenoylcarnitine  (cytosol)
   Genes: Cpt1a or Cpt1c or Cpt1b

366. GapFill-R07758
   H+ + palmitoyl-coa (n-c16:0coa) + malonyl coa c24h33n7o19p3s <-> co2 + CoA + 3-oxooctadecanoyl-coa(4-)  (cytosol)
   Genes: LOC100763438 or Elovl1 or Elovl7

367. Very-Long-Chain 3-Oxoacyl Coenzyme A Synthase
   H+ + palmitoyl-coa (n-c16:0coa) + malonyl coa c24h33n7o19p3s -> co2 + CoA + 3-oxooctadecanoyl-coa(4-)  (cytosol)
   Genes: Elovl5 or Elovl1 or Elovl4 or Elovl3 or Elovl7 or LOC100763438 or Elovl2

368. Very-Long-Chain 3-Oxoacyl Coenzyme A Synthase
   H+ + malonyl coa c24h33n7o19p3s + docosanoyl coenzyme a -> co2 + CoA + 3-oxotetracosanoyl-coa  (cytosol)
   Genes: Elovl5 or Elovl1 or Elovl4 or Elovl3 or Elovl7 or LOC100763438 or Elovl2

369. RE0574, EC 1.1.1.330
   H+ + NADPH + 3-oxotetracosanoyl-coa <-> NADP+ + 3-hydroxytetracosanoyl-coa  (cytosol)

370. RE0575
   3-hydroxytetracosanoyl-coa <-> h2o + (2e)-tetracosenoyl-coa  (cytosol)

371. RE0576
   H+ + NADPH + (2e)-tetracosenoyl-coa <-> NADP+ + Lignoceroyl coenzyme A  (cytosol)

372. Very-Long-Chain 3-Oxoacyl Coenzyme A Synthase
   H+ + Lignoceroyl coenzyme A + malonyl coa c24h33n7o19p3s -> co2 + CoA + 3-oxohexacosyl coenzyme a  (cytosol)
   Genes: Elovl5 or Elovl1 or Elovl4 or Elovl3 or Elovl7 or LOC100763438 or Elovl2

373. Very-Long-Chain 3-Oxoacyl Coenzyme A Reductase
   H+ + NADPH + 3-oxohexacosyl coenzyme a -> NADP+ + 3-hydroxyhexacosanoyl coenzyme a  (cytosol)
   Genes: Hsd17b12

374. Very-Long-Chain (3R)-3-Hydroxyacyl Coenzyme A Dehydratase
   3-hydroxyhexacosanoyl coenzyme a -> h2o + (2e)-hexacosenoyl coenzyme a  (cytosol)
   Genes: Hacd3 or Higd2a or Hacd1 or Hacd4 or Hacd2

375. Very-Long-Chain Enoyl Coenzyme A Reductase
   H+ + NADPH + (2e)-hexacosenoyl coenzyme a -> NADP+ + hexacosanoyl coa n c260coa c47h82n7o17p3s  (cytosol)
   Genes: Tecr or Tecrl

376. fatty-acid--CoA ligase (n-C26:0)
   atp c10h12n5o13p3 + CoA + Hexacosanoic acid <-> amp c10h12n5o7p + diphosphate + hexacosanoyl coa n c260coa c47h82n7o17p3s  (cytosol)
   Genes: Slc27a5

377. carnitine O-palmitoyltransferase
   l-carnitine + hexacosanoyl coa n c260coa c47h82n7o17p3s <-> CoA + hexacosanoyl carnitine  (cytosol)
   Genes: Cpt1c or Cpt1b or Cpt1a

378. transport into the mitochondria (carnitine)
   hexacosanoyl carnitine [cytosol] -> hexacosanoyl carnitine [mitochondrion]
   Genes: Slc25a20

379. carnitine transferase
   CoA + hexacosanoyl carnitine -> l-carnitine + hexacosanoyl-coa (n-c26:0coa)  (mitochondrion)
   Genes: Cpt2

380. Palmitoyl Coenzyme A Hydrolase
   h2o + hexacosanoyl coa n c260coa c47h82n7o17p3s -> H+ + CoA + Hexacosanoic acid  (cytosol)
   Genes: LOC100753222 or LOC100753824 or Acot7 or Baat or LOC100756541 or Them5 or Them4 or LOC100772859 or LOC100773433 or LOC118238884

381. carnitine O-palmitoyltransferase
   l-carnitine + Lignoceroyl coenzyme A <-> CoA + Tetracosanoyl-carnitine  (cytosol)
   Genes: Cpt1c or Cpt1b or Cpt1a

382. transport into the mitochondria (carnitine)
   Tetracosanoyl-carnitine [cytosol] -> Tetracosanoyl-carnitine [mitochondrion]
   Genes: Slc25a20

383. transport into the mitochondria (carnitine)
   CoA + Tetracosanoyl-carnitine -> l-carnitine + Lignoceroyl coenzyme A  (mitochondrion)
   Genes: Cpt2

384. RE0579
   h2o + Lignoceroyl coenzyme A <-> CoA + H+ + lignocerate; tetracosanoic acid  (mitochondrion)
   Genes: LOC100772859 or Acot7

385. acyl-CoA thioesterase (C24:0)
   h2o + Lignoceroyl coenzyme A -> H+ + CoA + lignoceric acid  (cytosol)
   Genes: Acot7 or Acot11 or Acot13 or LOC100773433 or Acot6

386. fatty-acid--CoA ligase
   atp c10h12n5o13p3 + CoA + lignoceric acid -> amp c10h12n5o7p + diphosphate + Lignoceroyl coenzyme A  (cytosol)
   Genes: Acsf3 or Slc27a1 or Acsbg2 or LOC100773414 or Slc27a2 or Slc27a3 or Slc27a4 or Slc27a5 or Slc27a6